One subsystem of AGORA2 Escherichia sp TW09308, a genome-scale metabolic model of Escherichia sp TW09308, version 2.01: 13 reactions and 14 genes.

1. N-Acetylneuraminate lyase, EC 4.1.3.3
   N-acetylneuraminate → N-acetyl-D-mannosamine + Pyruvate  (cytosol)
   Genes: ESM_RS0116120
   Rhea 23299; KEGG R01811; MetaNetX MNXR95296

2. N-Acetyl-D-Mannosamine Kinase, EC 2.7.1.60
   N-acetyl-D-mannosamine + ATP → N-acetyl-D-mannosamine 6-phosphate(2-) + ADP + H+  (cytosol)
   Genes: ESM_RS0116105
   Rhea 25256; KEGG R02705; MetaNetX MNXR95805

3. N-acetylmannosamine 6-phosphate epimerase, EC 5.1.3.9
   N-acetyl-D-mannosamine 6-phosphate(2-) ⇌ N-acetyl-D-glucosamine 6-phosphate(2-)  (cytosol)
   Genes: ESM_RS0116110
   MetaNetX MNXR81674

4. N-Acetylglucosamine-6-Phosphate Deacetylase, EC 3.5.1.25
   N-acetyl-D-glucosamine 6-phosphate(2-) + H2O → Acetate + D-Glucosamine 6-phosphate  (cytosol)
   Genes: ESM_RS0121340
   Rhea 22939; KEGG R02059; MetaNetX MNXR95528

5. Glucosamine-6-Phosphate Deaminase, EC 3.5.99.6
   D-Glucosamine 6-phosphate + H2O → D-Fructose 6-phosphate + Ammonium  (cytosol)
   Genes: ESM_RS0121345
   Rhea 12175; KEGG R00765; MetaNetX MNXR99905

6. Glutamine-Fructose-6-Phosphate Transaminase, EC 2.6.1.16
   D-Fructose 6-phosphate + L-glutamine → D-Glucosamine 6-phosphate + L-glutamate  (cytosol)
   Genes: ESM_RS0110230
   MetaNetX MNXR100107

7. UDP-N-acetyl-D-glucosamine 2-epimerase (Hydrolysis), EC 3.2.1.183, 5.1.3.14, 5.1.3.7
   H2O + UDP-N-acetyl-alpha-D-glucosamine(2-) ⇌ N-acetyl-D-mannosamine + H+ + UDP  (cytosol)
   Genes: ESM_RS0107920
   KEGG R00414; MetaNetX MNXR105025

8. UDP-N-Acetylglucosamine Diphosphorylase, EC 2.7.7.23
   N-Acetyl-D-glucosamine 1-phosphate + H+ + UTP → Diphosphate + UDP-N-acetyl-alpha-D-glucosamine(2-)  (cytosol)
   Genes: ESM_RS0110235 and ESM_RS0110235
   MetaNetX MNXR105033

9. UDP-N-acetylglucosamine 2-epimerase, EC 5.1.3.14
   UDP-N-acetyl-alpha-D-glucosamine(2-) ⇌ UDP-N-acetyl-D-mannosamine  (cytosol)
   Genes: ESM_RS0107920
   MetaNetX MNXR55976

10. UDP-N-acetyl-D-mannosamine oxidoreductase, EC 1.1.1.336
   H2O + 2 NAD+ + UDP-N-acetyl-D-mannosamine → 3 H+ + 2 NADH + UDP-N-acetyl-D-mannosaminouronate  (cytosol)
   Genes: ESM_RS0107925
   MetaNetX MNXR55975

11. UDP-N-Acetylglucosamine 4-Epimerase, EC 5.1.3.7
   UDP-N-acetyl-alpha-D-glucosamine(2-) ⇌ UDP-N-acetyl-D-galactosamine(2-)  (cytosol)
   Genes: ESM_RS0107760 or (ESM_RS0119500 or ESM_RS0113500 or ESM_RS0107760)
   MetaNetX MNXR55978

12. UDP-N-acetylglucosamine acyltransferase, EC 2.3.1.129
   (R)-3-Hydroxytetradecanoyl-[acyl-carrier protein] + UDP-N-acetyl-alpha-D-glucosamine(2-) ⇌ acyl carrier protein + UDP-3-O-(3-hydroxytetradecanoyl)-N-acetylglucosamine  (cytosol)
   Genes: ESM_RS0110510
   MetaNetX MNXR38095

13. UDP-N-acetylglucosamine 1-carboxyvinyltransferase (EC 2.5.1.7)
   Phosphoenolpyruvate + UDP-N-acetyl-alpha-D-glucosamine(2-) ⇌ phosphate + UDP-N-acetyl-3-O-(1-carboxyvinyl)-D-glucosamine  (cytosol)
   Genes: ESM_RS0115935
   MetaNetX MNXR55980

Genes: ESM_RS0116120, ESM_RS0121340, ESM_RS0116110, ESM_RS0116105, ESM_RS0121345, ESM_RS0110230, ESM_RS0107925, ESM_RS0107920, ESM_RS0107760, ESM_RS0119500, ESM_RS0113500, ESM_RS0110510, ESM_RS0115935, ESM_RS0110235

Subsystem: Aminosugar metabolism